One subsystem of AGORA2 Salmonella enterica subsp enterica serovar Agona str 49 E 09, a genome-scale metabolic model of Salmonella enterica subsp enterica serovar Agona str 49 E 09, version 2.01: 4 reactions and 6 genes.

1. Adenine Phosphoribosyltransferase, EC 2.4.2.7, 2.4.2.8
   Adenine + 5-Phospho-alpha-D-ribose 1-diphosphate -> AMP + Diphosphate  (cytosol)
   Genes: WP_000127350.1 or SA49_RS10350
   Rhea 16612; KEGG R00190; MetaNetX MNXR95482

2. Guanine Phosphoribosyltransferase, EC 2.4.2.22, 2.4.2.7, 2.4.2.8
   Guanine + 5-Phospho-alpha-D-ribose 1-diphosphate -> GMP + Diphosphate  (cytosol)
   Genes: SA49_RS25080 or SA49_RS19105
   Rhea 25427; KEGG R01229; MetaNetX MNXR100409

3. Hypoxanthine Phosphoribosyltransferase (Hypoxanthine), EC 2.4.2.8
   Hypoxanthine + 5-Phospho-alpha-D-ribose 1-diphosphate -> IMP + Diphosphate  (cytosol)
   Genes: SA49_RS25080
   Rhea 17976; KEGG R01132; MetaNetX MNXR100752

4. uracil phosphoribosyltransferase, EC 2.4.2.9
   5-Phospho-alpha-D-ribose 1-diphosphate + uracil -> Diphosphate + UMP  (cytosol)
   Genes: unknown gene and (SA49_RS21035 or WP_000706208.1)
   KEGG R00966; MetaNetX MNXR105142

Subsystem: Nucleotide salvage pathway